One subsystem of universal_model_io (krotlkpt/D_glgC_FBA), a genome-scale metabolic model of an organism or community that the file does not name: 885 reactions (part 1 of 5).
The model file names no subsystems; reactions are grouped by the subsystem or pathway that their identifiers have in BiGG, VMH, KEGG or MetaCyc, so a group may be only a fragment of its pathway.

- CoA + 4,8 dimethylnonanoyl-CoA + H2O + NAD+ → Acetyl-CoA + 2,6 dimethylheptanoyl-CoA + H+ + NADH in the mitochondrion. Beta oxidation of long chain fatty acid, no gene assigned.
- Acetyl-CoA + Octanoyl-CoA (n-C8:0CoA) → 3-Oxodecanoyl-CoA + CoA in the mitochondrion. Acetyl-CoA C-acyltransferase (C10:0) (EC 2.3.1.16, 2.3.1.9), no gene assigned.
- 3-Oxodecanoyl-CoA + H+ + NADH → (S)-3-Hydroxydecanoyl-CoA + NAD+ in the mitochondrion. 3-hydroxyacyl-CoA dehydrogenase (C10:0) (EC 1.1.1.211, 1.1.1.35), no gene assigned.
- (S)-3-Hydroxydecanoyl-CoA → Trans-Dec-2-enoyl-CoA + H2O in the mitochondrion. Enoyl-CoA hydratase (C10:0) (EC 4.2.1.17, 4.2.1.74), no gene assigned.
- CoA + Trans-Dec-2-enoyl-CoA + H2O + NAD+ → Acetyl-CoA + H+ + NADH + Octanoyl-CoA (n-C8:0CoA) in the mitochondrion. Fatty Acid Beta Oxidation (C10:1->C8), Mitochondrial, no gene assigned.
- Acetyl-CoA + Decanoyl-CoA (n-C10:0CoA) → 3-Oxododecanoyl-CoA + CoA in the mitochondrion. Acetyl-CoA C-acyltransferase (C12:0) (EC 2.3.1.9), no gene assigned.
- 3-Oxododecanoyl-CoA + H+ + NADH → (S)-3-Hydroxydodecanoyl-CoA + NAD+ in the mitochondrion. 3-hydroxyacyl-CoA dehydrogenase (C12:0) (EC 1.1.1.211, 1.1.1.35), no gene assigned.
- (S)-3-Hydroxydodecanoyl-CoA [mitochondrion] → (S)-3-Hydroxydodecanoyl-CoA [cytosol]. Transport of (S)-3-Hydroxydodecanoyl-CoA from mitochondria into the cytosol, no gene assigned.
- (S)-3-Hydroxydodecanoyl-CoA + L-Carnitine → 3-hydroxydodecanoylcarnitine + CoA in the cytosol. Production of 3-OHdodecanoylcarnitinec, no gene assigned.
- 3-hydroxydodecanoylcarnitine [cytosol] → 3-hydroxydodecanoylcarnitine [extracellular space]. Transport of 3-hydroxydodecanoyl carnitine into extra cellular space, no gene assigned.
- (S)-3-Hydroxydodecanoyl-CoA → Trans-Dodec-2-enoyl-CoA + H2O in the mitochondrion. Enoyl-CoA hydratase (C12:0) (EC 4.2.1.17, 4.2.1.74), no gene assigned.
- Trans-Dodec-2-enoyl-CoA + H+ + NADPH → Dodecanoyl-CoA (n-C12:0CoA) + NADP+ in the mitochondrion. Trans-2-enoyl-CoA reductase (NADPH) (C12:0) (EC 1.3.1.38, 1.3.1.8), no gene assigned.
- Acetyl-CoA + Dodecanoyl-CoA (n-C12:0CoA) → 3-Oxotetradecanoyl-CoA + CoA in the mitochondrion. Acetyl-CoA C-acyltransferase (C14:0) (EC 2.3.1.16, 2.3.1.9), no gene assigned.
- 3-Oxotetradecanoyl-CoA + H+ + NADH → (S)-3-Hydroxytetradecanoyl-CoA + NAD+ in the mitochondrion. 3-hydroxyacyl-CoA dehydrogenase (C14:0) (EC 1.1.1.211, 1.1.1.35), no gene assigned.
- (S)-3-Hydroxytetradecanoyl-CoA [mitochondrion] → (S)-3-Hydroxytetradecanoyl-CoA [cytosol]. Transport of (S)-3-Hydroxytetradecanoyl-CoA from mitochondria into the cytosol, no gene assigned.
- (S)-3-Hydroxytetradecanoyl-CoA + L-Carnitine → 3-hydroxy-tetradecanoyl carnitine + CoA in the cytosol. Production of 3-hydroxytetradecanoylcarnitine, no gene assigned.
- 3-hydroxy-tetradecanoyl carnitine [cytosol] → 3-hydroxy-tetradecanoyl carnitine [extracellular space]. Transport of 3-hydroxy-tetradecanoyl carnitine into extra cellular space, no gene assigned.
- CoA + Dodecanoyl-CoA (n-C12:0CoA) + FAD + H2O + NAD+ → Acetyl-CoA + Decanoyl-CoA (n-C10:0CoA) + FADH2 + H+ + NADH in the mitochondrion. Beta oxidation of long chain fatty acid, no gene assigned.
- Acetyl-CoA + Tetradecanoyl-CoA (n-C14:0CoA) → 3-Oxohexadecanoyl-CoA + CoA in the mitochondrion. Acetyl-CoA C-acyltransferase (C16:0) (EC 2.3.1.155, 2.3.1.16, 2.3.1.9), no gene assigned.
- CoA + Decanoyl-CoA (n-C10:0CoA) + FAD + H2O + NAD+ → Acetyl-CoA + FADH2 + H+ + NADH + Octanoyl-CoA (n-C8:0CoA) in the mitochondrion. Beta oxidation of long chain fatty acid, no gene assigned.
- 3 CoA + 3 FAD + 3 H2O + 3 NAD+ + Octanoyl-CoA (n-C8:0CoA) → 4 Acetyl-CoA + 3 FADH2 + 3 H+ + 3 NADH in the mitochondrion. Beta oxidation of med/long chain fatty acid, no gene assigned.
- CoA + FAD + H2O + NAD+ + Octanoyl-CoA (n-C8:0CoA) → Acetyl-CoA + C6:0 fatty acyl-coa + FADH2 + H+ + NADH in the mitochondrion. Beta oxidation of med/long chain fatty acid, no gene assigned.
- C6:0 fatty acyl-coa + CoA + FAD + H2O + NAD+ → Acetyl-CoA + Butanoyl-CoA + FADH2 + H+ + NADH in the mitochondrion. Beta oxidation of med/long chain fatty acid, no gene assigned.
- Butanoyl-CoA + CoA + FAD + H2O + NAD+ → 2 Acetyl-CoA + FADH2 + H+ + NADH in the mitochondrion. Beta oxidation of med/long chain fatty acid, no gene assigned.
- Butanoyl-CoA [mitochondrion] + L-Carnitine [cytosol] → Butanoyl-CoA [cytosol] + L-Carnitine [mitochondrion]. Facilitated diffusion, no gene assigned.
- Butanoyl-CoA + L-Carnitine → Butyryl carnitine + CoA in the cytosol. Production of butyrylcarnitine, no gene assigned.
- Butyryl carnitine [cytosol] → Butyryl carnitine [extracellular space]. Transport of butyryl carnitine into the extra cellular space, no gene assigned.
- Butanoyl-CoA + CO2 → Ethylmalonyl Coenzyme A + H+ in the cytosol. Formation of Ethylmalonyl Coa, no gene assigned.
- Ethylmalonyl Coenzyme A + H2O → CoA + Ethylmalonic Acid + H+ in the cytosol. Formation of Ethylmalonic Acid, no gene assigned.
- Ethylmalonyl Coenzyme A → Methyl-Succinyl Coenzyme A in the cytosol. Formation of Methyl-Succinyl Coa, no gene assigned.
- H2O + Methyl-Succinyl Coenzyme A → CoA + H+ + Methyl-Succinate in the cytosol. Formation of Methyl-Succinate, no gene assigned.
- L-Carnitine [mitochondrion] + Propanoyl-CoA [cytosol] → L-Carnitine [cytosol] + Propanoyl-CoA [mitochondrion]. Active transport, no gene assigned.
- (S)-3-Hydroxydecanoyl-CoA + L-Carnitine → 3-hydroxydecanoylcarnitine + CoA in the cytosol. Production of 3-OHdecanoylcarnitinec, no gene assigned.
- 3-hydroxydecanoylcarnitine [cytosol] → 3-hydroxydecanoylcarnitine [extracellular space]. Transport of 3-hydroxydecanoyl carnitine into extra cellular space, no gene assigned.
- 3-hydroxyhexadecanoylcoa + L-Carnitine → 3-hydroxyhexadecanoylcarnitine + CoA in the cytosol. Production of 3-hydroxyhexadecanoylcarnitinec, no gene assigned.
- 3-hydroxyhexadecanoylcarnitine [cytosol] → 3-hydroxyhexadecanoylcarnitine [extracellular space]. Transport of 3-hydroxyhexadecanoyl carnitine into extra cellular space, no gene assigned.
- L-Carnitine + Propanoyl-CoA → CoA + Propionyl-carnitine in the cytosol. Production of propionylcarnitine, no gene assigned.
- (R)-3-Hydroxybutyryl-CoA + L-Carnitine → 3-hydroxy butyryl carnitine + CoA in the cytosol. Production of 3-hydroxybytyryl carnitinec, no gene assigned.
- 3-hydroxy butyryl carnitine [cytosol] → 3-hydroxy butyryl carnitine [extracellular space]. Transport of 3-hydroxy butyryl carnitine into extra cellular space, no gene assigned.
- L-Carnitine + Suberyl-CoA; octadioyl-CoA → Suberyl carnitine; octanedioyl carnitine + CoA in the cytosol. Production of suberylcarnitine, no gene assigned.
- Suberyl carnitine; octanedioyl carnitine [cytosol] → Suberyl carnitine; octanedioyl carnitine [extracellular space]. Transport of suberyl carnitine into the extra cellular space, no gene assigned.
- Decenoyl Coenzyme A + L-Carnitine → Decenoyl Carnitine + CoA in the cytosol. Production of Decenoylcarnitine, no gene assigned.
- Decenoyl Carnitine [cytosol] → Decenoyl Carnitine [extracellular space]. Transport of Decenoyl Carnitine into Extra Cellular Space, no gene assigned.
- L-Carnitine + Decadienoyl Coenzyme A → CoA + Decadienoyl Carnitine in the cytosol. Production of Decadienoylcarnitine, no gene assigned.
- Decadienoyl Carnitine [cytosol] → Decadienoyl Carnitine [extracellular space]. Transport of Decadienoyl Carnitine into the Extra Cellular Space, no gene assigned.
- L-Carnitine + Trans-Dodec-2-enoyl-CoA → CoA + Dodecenoyl Carnitine in the cytosol. Production of Dodecenoylcarnitine, no gene assigned.
- Dodecenoyl Carnitine [cytosol] → Dodecenoyl Carnitine [extracellular space]. Transport of Dodecenoyl Carnitine into Extra Cellular Space, no gene assigned.
- L-Carnitine + Tetradecenoyl-CoA;(2E)-Tetradecenoyl-CoA → CoA + Tetradecenoyl Carnitine in the cytosol. Production of Tetradecenoylcarnitine, no gene assigned.
- Tetradecenoyl Carnitine [cytosol] → Tetradecenoyl Carnitine [extracellular space]. Transport of Tetradecenoyl Carnitine into Extra Cellular Space, no gene assigned.
- L-Carnitine + Tetradecadienoyl Coenzyme A → CoA + Tetradecadienoyl Carnitine in the cytosol. Production of Tetradecadienoylcarnitine, no gene assigned.
- Tetradecadienoyl Carnitine [cytosol] → Tetradecadienoyl Carnitine [extracellular space]. Transport of Tetradecadienoyl Carnitine into Extra Cellular Space, no gene assigned.
- 3-Hydroxy Trans5,8Tetradecadienoyl Coenzyme A + L-Carnitine → 3-Hydroxy Trans5,8Tetradecadienoyl Carnitine + CoA in the cytosol. Production of 3-Hydroxytetradeca Dienoyl Carnitine, no gene assigned.
- 3-Hydroxy Trans5,8Tetradecadienoyl Carnitine [cytosol] → 3-Hydroxy Trans5,8Tetradecadienoyl Carnitine [extracellular space]. Excretion of 3-Hydroxy Trans5,8Tetradecadienoyl Carnitine, no gene assigned.
- 3-Hydroxyhexadecenoyl Coenzyme A + L-Carnitine → 3-Hydroxyhexadecenoylcarnitine + CoA in the cytosol. Production of 3-Hydroxyhexadecenoylcarnitine, no gene assigned.
- 3-Hydroxyhexadecenoylcarnitine [cytosol] → 3-Hydroxyhexadecenoylcarnitine [extracellular space]. Transport of 3-Hydroxyhexadecenoyl Carnitine into Extra Cellular Space, no gene assigned.
- 3-Hydroxy Trans7,10-Hexadecadienoyl Coenzyme A + L-Carnitine → 3-Hydroxy Trans7,10-Hexadecadienoyl Carnitine + CoA in the cytosol. Production of 3-Hydroxy Hexadecadienoyl Carnitine, no gene assigned.
- 3-Hydroxy Trans7,10-Hexadecadienoyl Carnitine [cytosol] → 3-Hydroxy Trans7,10-Hexadecadienoyl Carnitine [extracellular space]. Excretion of 3-Hydroxy Trans7,10-Hexadecadienoyl Carnitine, no gene assigned.
- L-Carnitine + Hexadecanedioyl Coenzyme A → Hexadecanedioic Acid Mono-L-Carnitine Ester + CoA in the cytosol. Production of Hexadecanedioylcarnitine, no gene assigned.
- Hexadecanedioic Acid Mono-L-Carnitine Ester [cytosol] → Hexadecanedioic Acid Mono-L-Carnitine Ester [extracellular space]. Transport of Hexadecanedioic Acid Mono-L-Carnitine Ester into Extra Cellular Space, no gene assigned.
- 3-Hydroxyoctadecenoyl Coenzyme A + L-Carnitine → 3-Hydroxy-Octadecenoyl Carnitine + CoA in the cytosol. Production of 3-Hydroxyoctadecenoylcarnitinec, no gene assigned.
- 3-Hydroxy-Octadecenoyl Carnitine [cytosol] → 3-Hydroxy-Octadecenoyl Carnitine [extracellular space]. Transport of 3-Hydroxy-Octadecenoyl Carnitine into Extra Cellular Space, no gene assigned.
- (S)-3-Hydroxyoctadecanoyl-CoA + L-Carnitine → 3-Hydroxyoctadecanoyl Carnitine + CoA in the cytosol. Production of 3-Hydroxyoctadecanoylcarnitine, no gene assigned.
- 3-Hydroxyoctadecanoyl Carnitine [cytosol] → 3-Hydroxyoctadecanoyl Carnitine [extracellular space]. Transport of 3-Hydroxyoctadecanoyl Carnitine into Extra Cellular Space, no gene assigned.
- Dodecanedioyl Coenzyme A + L-Carnitine → Dodecanedioyl Carnitine + CoA in the cytosol. Formation of Dodecanedioyl Carnitine, no gene assigned.
- Dodecanedioyl Carnitine [cytosol] → Dodecanedioyl Carnitine [extracellular space]. Excretion of Dodecanedioyl Carnitine, no gene assigned.
- L-Carnitine + Glutaryl-CoA mitochondria + H+ → Glutaryl Carnitine + CoA in the cytosol. Production of Glutaryl Carnitine, no gene assigned.
- Glutaryl Carnitine [cytosol] → Glutaryl Carnitine [extracellular space]. Transport of Glutaryl Carnitine into the Extra Cellular Fluid, no gene assigned.
- L-Carnitine + 11-Octadecenoyl Coenzyme A → CoA + 11-octadecenoyl carnitine in the cytosol. Transport of 11-Octadecenoyl Carnitine into the Mitochondrial Matrix, no gene assigned.
- 11-octadecenoyl carnitine [cytosol] → 11-octadecenoyl carnitine [mitochondrion]. Transport of 11-octadecenoyl carnitine into the mitochondrial matrix, no gene assigned.
- CoA + 11-octadecenoyl carnitine → L-Carnitine + 11-Octadecenoyl Coenzyme A in the mitochondrion. Transport of 11-Octadecenoyl Carnitine into the Mitochondrial Matrix, no gene assigned.
- L-Carnitine + H+ + Malonyl CoA C24H33N7O19P3S → Malonyl-Carnitin + CoA in the mitochondrion. Palmitoyl Coenzyme A:L-Carnitine O-Palmitoyltransferase, no gene assigned.
- Malonyl-Carnitin + CoA → L-Carnitine + Malonyl CoA C24H33N7O19P3S in the mitochondrion. Palmitoyl-CoA:L-carnitine O-palmitoyltransferase Fatty acid metabolism EC:2.3.1.21, no gene assigned.
- 5 CoA + 4 FAD + 5 H2O + 5 NAD+ + 11-Octadecenoyl Coenzyme A → 5 Acetyl-CoA + 4 FADH2 + 5 H+ + 5 NADH + Octanoyl-CoA (n-C8:0CoA) in the mitochondrion. Beta Oxidation Fatty Acid, no gene assigned.
- NADP+ + Octanoyl-CoA (n-C8:0CoA) → (2E)-Octenoyl Coenzyme A + H+ + NADPH in the mitochondrion. Trans-Oct-2-Enoyl Coenzyme A Reductase, no gene assigned.
- (2E)-Octenoyl Coenzyme A + H2O → 3S-Hydroxy-Octanoyl Coenzyme A in the mitochondrion. (S)-Hydroxyoctanoyl Coenzyme A Hydro-Lyase, no gene assigned.
- 3S-Hydroxy-Octanoyl Coenzyme A + NAD+ → 3-Oxo-Octanoyl Coenzyme A + H+ + NADH in the mitochondrion. (S)-Hydroxyoctanoyl Coenzyme A:NAD+ Oxidoreductase, no gene assigned.
- 3-Oxo-Octanoyl Coenzyme A + CoA → Acetyl-CoA + Hexanoyl-CoA (n-C6:0CoA) in the mitochondrion. Hexanoyl Coenzyme A:Acetyl Coenzyme A C-Acyltransferase, no gene assigned.
- FAD + Hexanoyl-CoA (n-C6:0CoA) → FADH2 + Trans-Hex-2-enoyl-CoA in the mitochondrion. Acyl-CoA dehydrogenase (6:0), no gene assigned.
- CoA + H2O + Trans-Hex-2-enoyl-CoA + NAD+ → Acetyl-CoA + Butanoyl-CoA + H+ + NADH in the mitochondrion. Fatty Acid Beta Oxidation (C6:1->C4:0), Mitochondrial, no gene assigned.
- H+ + Trans-Hex-2-enoyl-CoA + NADPH → Hexanoyl-CoA (n-C6:0CoA) + NADP+ in the mitochondrion. Trans-2-enoyl-CoA reductase (NADPH) (C6:0) (EC 1.3.1.8), no gene assigned.
- CoA + FAD + H2O + Hexanoyl-CoA (n-C6:0CoA) + NAD+ → Acetyl-CoA + Butanoyl-CoA + FADH2 + H+ + NADH in the mitochondrion. Fatty Acid Beta Oxidation (C6->C4), Mitochondrial, no gene assigned.
- H2O + Hexanoyl-CoA (n-C6:0CoA) → CoA + H+ + Hexanoate (n-C6:0) in the mitochondrion. Acyl-Coenzyme A Hydrolase, Mitochondrial, no gene assigned.
- Hexanoyl-CoA (n-C6:0CoA) + Ubiquinone-10 → Trans-Hex-2-enoyl-CoA + Ubiquinol-10 in the mitochondrion. Acyl-CoA Oxidase, no gene assigned.
- H2O + Trans-Hex-2-enoyl-CoA → 3S-Hydroxy-Hexanoyl Coenzyme A in the mitochondrion. (S)-Hydroxyhexanoyl Coenzyme A Hydro-Lyase, no gene assigned.
- 3S-Hydroxy-Hexanoyl Coenzyme A + NAD+ → 3-Oxo-Hexanoyl Coenzyme A + H+ + NADH in the mitochondrion. (S)-Hydroxyhexanoyl Coenzyme A:NAD+ Oxidoreductase, no gene assigned.
- 3-Oxo-Hexanoyl Coenzyme A + CoA → Acetyl-CoA + Butanoyl-CoA in the mitochondrion. Acetyl Coenzyme A:Acetyl Coenzyme A C-Acetyltransferase, no gene assigned.
- Hexanoyl-CoA (n-C6:0CoA) [mitochondrion] → Hexanoyl-CoA (n-C6:0CoA) [cytosol]. Transport of Hexanoyl Coenzyme A (N-C6:0CoA) from Mitochondria into Cytosol, no gene assigned.
- H2O + Hexanoyl-CoA (n-C6:0CoA) → Caproic Acid + CoA + H+ in the cytosol. Formation of Hexanoic Acid, no gene assigned.
- Caproic Acid + H+ + NADPH + O2 → 5-Hydroxyhexanoic Acid + H2O + NADP+ in the cytosol. Formation of 5-Hydroxy-Hexanoate, no gene assigned.
- L-Carnitine + Hexanoyl-CoA (n-C6:0CoA) → Hexanoyl Carnitine + CoA in the cytosol. Production of Hexanoylcarnitine, no gene assigned.
- Hexanoyl Carnitine [cytosol] → Hexanoyl Carnitine [extracellular space]. Transport of Hexanoyl Carnitine into the Extra Cellular Fluid, no gene assigned.
- CoA + FAD + H2O + NAD+ + Octanoyl-CoA (n-C8:0CoA) → Acetyl-CoA + FADH2 + H+ + Hexanoyl-CoA (n-C6:0CoA) + NADH in the mitochondrion. Fatty Acid Beta Oxidation (C8->C6), Mitochondrial, no gene assigned.
- FAD + Octanoyl-CoA (n-C8:0CoA) → (2E)-Octenoyl Coenzyme A + FADH2 in the mitochondrion. Medium-Chain Acyl Coenzyme A Dehydrogenase, no gene assigned.
- Octanoyl-CoA (n-C8:0CoA) + Ubiquinone-10 → (2E)-Octenoyl Coenzyme A + Ubiquinol-10 in the mitochondrion. Acyl-CoA Oxidase, no gene assigned.
- CoA + FAD + H2O + NAD+ + 11-Octadecenoyl Coenzyme A → Acetyl-CoA + FADH2 + H+ + Hexadecenoyl-CoA (n-C16:1CoA) + NADH in the mitochondrion. Fatty Acid Beta Oxidation (C18:1->C16:1), Mitochondrial, no gene assigned.
- CoA + H2O + Hexadecenoyl-CoA (n-C16:1CoA) + NAD+ → Acetyl-CoA + H+ + NADH + Tetradecanoyl-CoA (n-C14:0CoA) in the mitochondrion. Beta oxidation fatty acid, no gene assigned.
- NADP+ + Tetradecanoyl-CoA (n-C14:0CoA) → H+ + NADPH + Tetradecenoyl-CoA;(2E)-Tetradecenoyl-CoA in the mitochondrion. Trans-Tetradec-2-enoyl-CoA reductase Fatty acid elongation in mitochondria EC:1.3.1.38, no gene assigned.
- H2O + Tetradecenoyl-CoA;(2E)-Tetradecenoyl-CoA → (S)-3-Hydroxytetradecanoyl-CoA in the mitochondrion. (S)-3-Hydroxytetradecanoyl-CoA hydro-lyase Fatty acid elongation in mitochondria / Fatty acid metabolism EC:4.2.1.17, no gene assigned.
- NADP+ + Tetradecanoyl-CoA (n-C14:0CoA) → (2E)-Tetradecenoyl Coenzyme A + H+ + NADPH in the mitochondrion. Trans-Tetradec-2-Enoyl Coenzyme A Reductase, no gene assigned.
- (2E)-Tetradecenoyl Coenzyme A + H2O → (S)-3-Hydroxytetradecanoyl-CoA in the mitochondrion. (S)-3-Hydroxytetradecanoyl Coenzyme A Hydro-Lyase, no gene assigned.
- Ubiquinone-10 + Tetradecanoyl-CoA (n-C14:0CoA) → (2E)-Tetradecenoyl Coenzyme A + Ubiquinol-10 in the mitochondrion. Acyl-CoA Oxidase, no gene assigned.
- FAD + Tetradecanoyl-CoA (n-C14:0CoA) → (2E)-Tetradecenoyl Coenzyme A + FADH2 in the mitochondrion. Medium-Chain Acyl Coenzyme A Dehydrogenase, no gene assigned.
- 6 CoA + 6 FAD + 6 H2O + 6 NAD+ + Tetradecanoyl-CoA (n-C14:0CoA) → 7 Acetyl-CoA + 6 FADH2 + 6 H+ + 6 NADH in the mitochondrion. Beta oxidation of long chain fatty acid, no gene assigned.
- CoA + FAD + H2O + NAD+ + Tetradecanoyl-CoA (n-C14:0CoA) → Acetyl-CoA + Dodecanoyl-CoA (n-C12:0CoA) + FADH2 + H+ + NADH in the mitochondrion. Beta oxidation of long chain fatty acid, no gene assigned.
- Dodecanoyl-CoA (n-C12:0CoA) + FAD → Trans-Dodec-2-enoyl-CoA + FADH2 in the mitochondrion. Acyl-CoA dehydrogenase (12:0), no gene assigned.
- Dodecanoyl-CoA (n-C12:0CoA) + Ubiquinone-10 → Trans-Dodec-2-enoyl-CoA + Ubiquinol-10 in the mitochondrion. Acyl-CoA Oxidase, no gene assigned.
- Dodecanoyl-CoA (n-C12:0CoA) + FAD + H2O → (S)-3-Hydroxydodecanoyl-CoA + FADH2 in the mitochondrion. Fatty Acid Beta Oxidation (C12->Ohc12), Mitochondrial, no gene assigned.
- FAD + H2O + Tetradecanoyl-CoA (n-C14:0CoA) → (S)-3-Hydroxytetradecanoyl-CoA + FADH2 in the mitochondrion. Fatty Acid Beta Oxidation (C14->C14Oh), Mitochondrial, no gene assigned.
- CoA + FAD + H2O + Hexadecenoyl-CoA (n-C16:1CoA) + NAD+ → Acetyl-CoA + FADH2 + H+ + NADH + 7-Tetradecenoyl Coenzyme A in the mitochondrion. Fatty Acid Beta Oxidation (C16:1->C14:1), Mitochondrial, no gene assigned.
- FAD + H2O + 7-Tetradecenoyl Coenzyme A → 3-Hydroxy Tetradecenoyl-7 Coenzyme A + FADH2 in the mitochondrion. Fatty Acid Beta Oxidation (C14:1->C14:1Oh), Mitochondrial, no gene assigned.
- 3-Hydroxy Tetradecenoyl-7 Coenzyme A [mitochondrion] → 3-Hydroxy Tetradecenoyl-7 Coenzyme A [cytosol]. Transport of 3-Hydroxytetradecenoyl Coenzyme A from Mitochondria into Cytosol, no gene assigned.
- 3-Hydroxy Tetradecenoyl-7 Coenzyme A + L-Carnitine → 3-Hydroxy Tetradecenoyl-7-Carnitine + CoA in the cytosol. Production of 3-Hydroxytetradecenoyl Carnitine, no gene assigned.
- 3-Hydroxy Tetradecenoyl-7-Carnitine [cytosol] → 3-Hydroxy Tetradecenoyl-7-Carnitine [extracellular space]. Excretion of 3-Hydroxy Tetradecenoyl-7-Carnitine, no gene assigned.
- CoA + FAD + H2O + NAD+ + 7-Tetradecenoyl Coenzyme A → Acetyl-CoA + 5-Dodecenoyl Coenzyme A + FADH2 + H+ + NADH in the mitochondrion. Fatty Acid Beta Oxidation (C14:1->C12:1), Mitochondrial, no gene assigned.
- CoA + 5-Dodecenoyl Coenzyme A + FAD + H2O + NAD+ → Acetyl-CoA + 3-Decenoyl Coenzyme A + FADH2 + H+ + NADH in the mitochondrion. Fatty Acid Beta Oxidation (C12:1->C10:1), Mitochondrial, no gene assigned.
- 4 CoA + 3 FAD + 4 H2O + Hexadecenoyl-CoA (n-C16:1CoA) + 4 NAD+ → 4 Acetyl-CoA + 3 FADH2 + 4 H+ + 4 NADH + Octanoyl-CoA (n-C8:0CoA) in the mitochondrion. Beta oxidation  fatty acid, no gene assigned.
- FAD + H2O + Hexadecenoyl-CoA (n-C16:1CoA) → 3-Hydroxyhexadecenoyl Coenzyme A + FADH2 in the mitochondrion. Production of 3-Hydroxyhexadecenoylcoa, no gene assigned.
- 3-Hydroxyhexadecenoyl Coenzyme A [mitochondrion] → 3-Hydroxyhexadecenoyl Coenzyme A [cytosol]. Transport of 3-Hydroxyhexadecenoylcoa from Mitochondria into the Cytosol, no gene assigned.
- CoA + 11-octadecenoyl carnitine → L-Carnitine + Vaccenyl coenzyme A in the mitochondrion. Transport of 11-octadecenoyl carnitine into the mitochondrial matrix, no gene assigned.
- 5 CoA + 4 FAD + 5 H2O + 5 NAD+ + Vaccenyl coenzyme A → 5 Acetyl-CoA + 4 FADH2 + 5 H+ + 5 NADH + Octanoyl-CoA (n-C8:0CoA) in the mitochondrion. Beta oxidation  fatty acid, no gene assigned.
- CoA + FAD + H2O + NAD+ + Vaccenyl coenzyme A → Acetyl-CoA + C16:1 fatty acyl-coa, derived from C18:1 + FADH2 + H+ + NADH in the mitochondrion. Beta oxidation fatty acid, no gene assigned.
- C16:1 fatty acyl-coa, derived from C18:1 + CoA + FAD + H2O + NAD+ → Acetyl-CoA + C14:1 fatty acyl-coa, derived from C18:1 + FADH2 + H+ + NADH in the mitochondrion. Beta oxidation fatty acid, no gene assigned.
- C14:1 fatty acyl-coa, derived from C18:1 + CoA + FAD + H2O + NAD+ → Acetyl-CoA + C12:1 fatty acyl-coa, derived from C18:1 + FADH2 + H+ + NADH in the mitochondrion. Beta oxidation fatty acid, no gene assigned.
- C12:1 fatty acyl-coa, derived from C18:1 + CoA + FAD + H2O + NAD+ → Acetyl-CoA + C10:1 fatty acyl-coa, derived from C18:1 + FADH2 + H+ + NADH in the mitochondrion. Beta oxidation fatty acid, no gene assigned.
- C10:1 fatty acyl-coa, derived from C18:1 + CoA + H2O + NAD+ → Acetyl-CoA + H+ + NADH + Octanoyl-CoA (n-C8:0CoA) in the mitochondrion. Beta oxidation fatty acid, no gene assigned.
- FAD + Vaccenyl coenzyme A → Trans,Cis-Octadeca-2,11-Dienoyl Coenzyme A + FADH2 in the mitochondrion. Medium-Chain Acyl Coenzyme A Dehydrogenase, no gene assigned.
- Trans,Cis-Octadeca-2,11-Dienoyl Coenzyme A + H2O → (S)-3-Hydroxy-11-Cis-Octadecenoyl Coenzyme A in the mitochondrion. Enoyl Coenzyme A Hydratase, no gene assigned.
- (S)-3-Hydroxy-11-Cis-Octadecenoyl Coenzyme A + NAD+ → 3-Oxo-11-Cis-Octadecenoyl Coenzyme A + H+ + NADH in the mitochondrion. 3-Hydroxyacyl Coenzyme A Dehydrogenase, no gene assigned.
- 3-Oxo-11-Cis-Octadecenoyl Coenzyme A + CoA → Acetyl-CoA + Hexadecenoyl-CoA (n-C16:1CoA) in the mitochondrion. Acetyl Coenzyme A C-Acyltransferase, no gene assigned.
- 9E-Tetradecenoyl Coenzyme A + L-Carnitine + 2 H+ → CoA + Tetradecanoyl carnitine in the cytosol. Carnitine O-Palmitoyltransferase, no gene assigned.
- Tetradecanoyl carnitine [cytosol] → Tetradecanoyl carnitine [extracellular space]. Transport of myristoyl carnitine into extra cellular space, no gene assigned.
- 5Z-Tetradecenoyl Coenzyme A + L-Carnitine → Tetradecenoylcarnitine(9) + CoA in the cytosol. Carnitine O-Palmitoyltransferase, no gene assigned.
- 13Z-Octadecenoyl Coenzyme A + L-Carnitine → CoA + Octadecenoyl carnitine in the cytosol. Carnitine O-Palmitoyltransferase, no gene assigned.
- 7Z-Octadecenoyl Coenzyme A + L-Carnitine → Octadecenoylcarnitine(11) + CoA in the cytosol. Carnitine O-Palmitoyltransferase, no gene assigned.
- 11Z,14Z,17Z-Eicosatrienoyl Coenzyme A + L-Carnitine → 11Z,14Z,17Z-Eicosatrienoylcarnitine + CoA in the cytosol. Carnitine O-Palmitoyltransferase, no gene assigned.
- All-cis-10,13,16,19-docosatetraenoyl-CoA + L-Carnitine → 10Z,13Z,16Z,19Z-Docosatetraenoylcarnitine + CoA in the cytosol. Carnitine O-Palmitoyltransferase, no gene assigned.
- Cis,cis-11,14-eicosadienoyl-CoA + L-Carnitine → 11Z,14Z-Eicosadienoylcarnitine + CoA in the cytosol. Carnitine O-Palmitoyltransferase, no gene assigned.
- L-Carnitine + Sebacoyl Coenzyme A → Sebacoyl carnitine; decanedioyl carnitin + CoA in the cytosol. Production of sebacoylcarnitine, no gene assigned.
- Sebacoyl carnitine; decanedioyl carnitin [cytosol] → Sebacoyl carnitine; decanedioyl carnitin [extracellular space]. Transport of sebacoyl carnitine into extra cellular space, no gene assigned.
- L-Carnitine + Isovaleryl-CoA → CoA + Isovaleryl carnitine in the cytosol. Production of isovalerylcarnitine, no gene assigned.
- Isovaleryl carnitine [cytosol] → Isovaleryl carnitine [extracellular space]. Transport of isovaleryl carnitine into the extra cellular space, no gene assigned.
- Trans-2-Methylbut-2-enoyl-CoA + L-Carnitine → Tiglyl carnitine; (E)-2-methylbut-2-enoyl carnitin + CoA in the cytosol. Production of tiglylcarnitine, no gene assigned.
- Tiglyl carnitine; (E)-2-methylbut-2-enoyl carnitin [cytosol] → Tiglyl carnitine; (E)-2-methylbut-2-enoyl carnitin [extracellular space]. Transport of tiglyl carnitine into the extra cellular fluid, no gene assigned.
- Adipoyl-CoA; 5-Carboxypentanoyl-CoA + L-Carnitine → Adipoyl carnitine; 5-Carboxypentanoyl carnitine + CoA in the cytosol. Production of adipoylcarnitine, no gene assigned.
- Adipoyl carnitine; 5-Carboxypentanoyl carnitine [cytosol] → Adipoyl carnitine; 5-Carboxypentanoyl carnitine [extracellular space]. Transport of adipoyl carnitine into the extra cellular fluid, no gene assigned.
- L-Carnitine + Octanoyl-CoA (n-C8:0CoA) → Octanoyl carnitine + CoA in the cytosol. Production of octanoylcarnitine, no gene assigned.
- Octanoyl carnitine [cytosol] → Octanoyl carnitine [extracellular space]. Transport of octanoyl carnitine into the extra cellular space, no gene assigned.
- L-Carnitine + Vaccenyl coenzyme A → CoA + 11-octadecenoyl carnitine in the cytosol. Transport of 11-octadecenoyl carnitine into the mitochondrial matrix, no gene assigned.
- L-Carnitine + Malonyl CoA C24H33N7O19P3S → Malonyl-Carnitin + CoA in the cytosol. Palmitoyl-CoA:L-carnitine O-palmitoyltransferase Fatty acid metabolism EC:2.3.1.21, no gene assigned.
- L-Carnitine + H+ + Malonyl CoA C24H33N7O19P3S → Malonyl-Carnitin + CoA in the cytosol. Palmitoyl Coenzyme A:L-Carnitine O-Palmitoyltransferase, no gene assigned.
- L-Carnitine + Decanoyl-CoA (n-C10:0CoA) → Decanoyl Carnitine + CoA in the cytosol. Production of Decanoylcarnitine, no gene assigned.
- Decanoyl Carnitine [cytosol] → Decanoyl Carnitine [extracellular space]. Transport of Decanoyl Carnitine into Extra Cellular Space, no gene assigned.
- L-Carnitine + Dodecanoyl-CoA (n-C12:0CoA) → CoA + Lauroyl Carnitine in the cytosol. Production of Dodecanoylcarnitine, no gene assigned.
- Lauroyl Carnitine [cytosol] → Lauroyl Carnitine [extracellular space]. Transport of Lauroyl Carnitine into Extra Cellular Space, no gene assigned.
- 3-Hydroxyoctadecadienoyl Coenzyme A + L-Carnitine → 3-Hydroxyoctadecadienoylcarnitine + CoA in the cytosol. Production of 3-Hydroxyoctadecadienoylcarnitine, no gene assigned.
- 3-Hydroxyoctadecadienoylcarnitine [cytosol] → 3-Hydroxyoctadecadienoylcarnitine [extracellular space]. Transport of 3-Hydroxyoctadecadienoyl Carnitine into Extra Cellular Space, no gene assigned.
- Octenoyl Coenzyme A + L-Carnitine → Octenoyl Carnitine + CoA in the cytosol. Production of Ocetenoylcarnitine, no gene assigned.
- Octenoyl Carnitine [cytosol] → Octenoyl Carnitine [extracellular space]. Transport of Octenoyl Carnitine into the Extra Cellular Space, no gene assigned.
- L-Carnitine + Malonyl CoA C24H33N7O19P3S → Malonyl Carnitine + CoA in the cytosol. Malonylcoa->Malonylcarnitine, no gene assigned.
- Malonyl Carnitine [cytosol] → Malonyl Carnitine [extracellular space]. Transport of Malonyl Carnitine into Extra Cellular Space, no gene assigned.
- L-Carnitine + Succinyl-CoA → Succinyl carnitine + CoA in the cytosol. Succ->C4Dcc, no gene assigned.
- Succinyl carnitine [cytosol] → Succinyl carnitine [extracellular space]. Transport of succinyl carnitine into the extra cellular space, no gene assigned.
- 3-Hydroxyisovaleryl Coenzyme A + L-Carnitine → 3-Hydroxy-Isovaleryl Carnitine + CoA in the cytosol. (3-Hydroxyisovalerylcoa->3-Hydroxyisovalerylcarnitine), no gene assigned.
- 3-Hydroxy-Isovaleryl Carnitine [cytosol] → 3-Hydroxy-Isovaleryl Carnitine [extracellular space]. Transport of 3-Hydroxy-Isovaleryl Carnitine into Extra Cellular Space, no gene assigned.
- L-Carnitine + Octadecenoyl Coenzyme A → CoA + Octadecenoyl Carnitine (Hypothetical, Position Of Double Bond Unknown) in the cytosol. Transport of Octadecenoyl Coenzyme A into Mitochondrial Matrix, no gene assigned.
- Octadecenoyl Carnitine (Hypothetical, Position Of Double Bond Unknown) [cytosol] → Octadecenoyl Carnitine (Hypothetical, Position Of Double Bond Unknown) [mitochondrion]. Transport of Octadecenoyl Coenzyme A into Mitochondrial Matrix, no gene assigned.
- CoA + Octadecenoyl Carnitine (Hypothetical, Position Of Double Bond Unknown) → L-Carnitine + Octadecenoyl Coenzyme A in the mitochondrion. Transport of Octadecenoyl Coenzyme A into Mitochondrial Matrix, no gene assigned.
- FAD + H2O + Octadecenoyl Coenzyme A → 3-Hydroxyoctadecenoyl Coenzyme A + FADH2 in the mitochondrion. Fatty Acid Beta Oxidation (C18:1->C18:1Oh), Mitochondrial, no gene assigned.
- 3-Hydroxyoctadecenoyl Coenzyme A [mitochondrion] → 3-Hydroxyoctadecenoyl Coenzyme A [cytosol]. Transport of 3-Hydroxyoctadecenoylcoa from Mitochondria into the Cytosol, no gene assigned.
- 7Z-Hexadecenoyl Coenzyme A + L-Carnitine → CoA + Trans-Hexadec-2-enoyl carnitine in the cytosol. Carnitine O-Palmitoyltransferase, no gene assigned.
- 10Z-Heptadecenoyl Coenzyme A + L-Carnitine → Heptadecenoylcarnitine(7) + CoA in the cytosol. Carnitine O-Palmitoyltransferase, no gene assigned.
- 9Z-Heptadecenoyl Coenzyme A + L-Carnitine → Heptadecenoylcarnitine(8) + CoA in the cytosol. Carnitine O-Palmitoyltransferase, no gene assigned.
- 9E-Octadecenoic Acid + L-Carnitine → CoA + Elaidic carnitine in the cytosol. Carnitine O-Palmitoyltransferase, no gene assigned.
- 13Z-Eicosenoyl Coenzyme A + L-Carnitine → Eicosenoylcarnitine(7) + CoA in the cytosol. Carnitine O-Palmitoyltransferase, no gene assigned.
- 11-cis-eicosenoyl-CoA + L-Carnitine → Eicosenoylcarnitine(9) + CoA in the cytosol. Carnitine O-Palmitoyltransferase, no gene assigned.
- Decanoyl-CoA (n-C10:0CoA) + FAD → Trans-Dec-2-enoyl-CoA + FADH2 in the mitochondrion. Acyl-CoA dehydrogenase (10:0), no gene assigned.
- Trans-Dec-2-enoyl-CoA + H+ + NADPH → Decanoyl-CoA (n-C10:0CoA) + NADP+ in the mitochondrion. Trans-2-enoyl-CoA reductase (NADPH) (C10:0) (EC 1.3.1.8), no gene assigned.
- Decanoyl-CoA (n-C10:0CoA) + Ubiquinone-10 → Trans-Dec-2-enoyl-CoA + Ubiquinol-10 in the mitochondrion. Acyl-CoA Oxidase, no gene assigned.
- Trans-Dec-2-enoyl-CoA → 3-Decenoyl Coenzyme A in the mitochondrion. Dodecenoyl Coenzyme A Isomerase, no gene assigned.
- Decanoyl-CoA (n-C10:0CoA) + FAD + H2O → (S)-3-Hydroxydecanoyl-CoA + FADH2 in the mitochondrion. Fatty Acid Beta Oxidation (C10->Ohc10), Mitochondrial, no gene assigned.
- (S)-3-Hydroxydecanoyl-CoA [mitochondrion] → (S)-3-Hydroxydecanoyl-CoA [cytosol]. Transport of (S)-3-Hydroxydecanoyl-CoA from mitochondria into the cytosol, no gene assigned.

Subsystem: Fatty acid oxidation